Caulo (uditakankananonononono/mega27-02-virtual-cell): Aromatic Compounds Degradation, Toluene Pathway
Organism: an organism or community that the file does not name
14 reactions and 1 gene.
The model file names no subsystems; reactions are grouped by the subsystem or pathway that their identifiers have in BiGG, VMH, KEGG or MetaCyc, so a group may be only a fragment of its pathway.

reaction | equation | compartment | EC | gene rule | PMID
HMSD: 2 Hydroxymuconate semialdehyde | 2-Hydroxymuconate semialdehyde + H2O + NAD+ -> 2-Hydroxymuconate + 3 H+ + NADH | cytosol | 1.2.1.85 | - | -
4OT: 4 oxalocrotonate tautomerase | 2-Hydroxymuconate <-> 4-oxalocrotonate | cytosol | 5.3.2.6 | CCNA_03070 | -
4OD: 4 oxalocrotonate decarboxylase | H+ + 4-oxalocrotonate -> CO2 + 2-Oxopent-4-enoate | cytosol | - | - | -
PXMO: Toluene monooxygenase  pWW0 | H+ + NADH + O2 + P-methyltoluene -> 4-methylbenzyl alcohol + H2O + NAD+ | cytosol | 1.14.13.- | - | -
4MBZALDH: Benzyl alcohol dehydrogenase | 4-methylbenzyl alcohol + NAD+ -> P-methylbenzaldehyde + H+ + NADH | cytosol | 1.1.1.21, 1.1.1.90 | - | -
4MBZDH: Benzaldehyde dehydrogenase | P-methylbenzaldehyde + H2O + NAD+ -> 2 H+ + NADH + P-toluate | cytosol | 1.2.1.28, 1.2.1.3, 1.2.1.7 | - | -
PTOLDOX: Benzoate 1 2 dioxygenase | H+ + NADH + O2 + P-toluate -> Cis-1,2-Dihydroxy-4-methylcyclohexa-3,5-diene-1-carboxylate + NAD+ | cytosol | 1.14.12.-, 1.14.12.10 | - | -
DH4MCHCDH: 1 2 dihydrodihydroxybenzoate dehydrogenase | Cis-1,2-Dihydroxy-4-methylcyclohexa-3,5-diene-1-carboxylate + NAD+ -> 4-Methylcatechol + CO2 + NADH | cytosol | 1.3.1.67 | - | -
4MCAT23DOX: Catechol 2 3 dioxygenase | 4-Methylcatechol + O2 -> H+ + 2-Hydroxy-5-methyl-cis,cis-muconic semialdehyde | cytosol | 1.13.11.2 | - | -
HMSD2: 2 Hydroxymuconate semialdehyde | H2O + 2-Hydroxy-5-methyl-cis,cis-muconic semialdehyde + NAD+ -> 2 H+ + 2-Hydroxy-5-methyl-cis,cis-muconate + NADH | cytosol | 1.2.1.32, 1.2.1.85 | - | -
4OT2: 4 oxalocrotonate tautomerase  pXylene | 2-Hydroxy-5-methyl-cis,cis-muconate <-> 2-oxo-5-methyl-cis-muconate | cytosol | 5.3.2.6 | CCNA_03070 | -
4OD2: 4 oxalocrotonate decarboxylase p xylene | 2-oxo-5-methyl-cis-muconate + H+ -> 2-Hydroxy-cis-hex-2,4-dienoate + CO2 | cytosol | 4.1.1.77 | - | -
OP4ENH2: 2 oxopent 4 enoate hydratase p xylene | 2-Hydroxy-cis-hex-2,4-dienoate + H2O -> 4-Hydroxy-2-oxohexanoic acid | cytosol | 4.2.1.132, 4.2.1.80 | - | -
HOPNTAL2: 4-hydroxy-2-oxopentanoate aldolase(p-xylene) | 4-Hydroxy-2-oxohexanoic acid -> Propanal + Pyruvate | cytosol | 4.1.2.n4, 4.1.3.39, 4.1.3.43 | - | -